One subsystem of NceranaePA08_1199 (maureencarey/paradigm), a genome-scale metabolic model of an organism or community that the file does not name: 19 reactions and 6 genes.
The model file names no subsystems; reactions are grouped by the subsystem or pathway that their identifiers have in BiGG, VMH, KEGG or MetaCyc, so a group may be only a fragment of its pathway.

1. D-glycero-D-manno-hepose 1-phosphate adenyltransferase, EC 2.7.7.70
   ATP + D-Glycero-D-manno-heptose 1-phosphate + H+ → ADP-D-glycero-D-manno-heptose + Diphosphate  (cytoplasm)
   Genes: AAJ76_4900031547-t41_1-p1
   Rhea 27466, 27468; KEGG R05644; MetaNetX MNXR100378

2. D-glycero-D-manno-heptose 7-phosphate kinase
   ATP + D-Glycero-D-manno-heptose 7-phosphate → ADP + D-Glycero-D-manno-heptose 1,7-bisphosphate + H+  (cytoplasm)
   Genes: AAJ76_4900031547-t41_1-p1
   MetaNetX MNXR143147

3. Glucosyltransferase I LPS R1 core synthesis
   R1 glucosyl inner core oligosaccharide lipid A with laurate + UDPglucose → R1 glucosyl glucosyl inner core oligosaccharide lipid A with laurate + H+ + UDP  (cytoplasm)
   Genes: AAJ76_1150009092-t41_1-p1
   MetaNetX MNXR143135

4. Glucosyltransferase I LPS R1 core synthesis
   R1 glucosyl inner core oligosaccharide lipid A + UDPglucose → R1 glucosyl glucosyl inner core oligosaccharide lipid A + H+ + UDP  (cytoplasm)
   Genes: AAJ76_1150009092-t41_1-p1
   MetaNetX MNXR143134

5. Phosphoethanolamine lipid IVa transport via vector periplasm to extracellular
   Periplasmic lipid A binding protein + 1' Phosphoethanolamin lipidIVa → 1' Phosphoethanolamin lipidIVa  (extracellular)
   Genes: AAJ76_2600035285-t41_1-p1
   MetaNetX MNXR138264

6. Phosphoethanolamine lipid A transport via ABC system (periplasm to extracellular)
   ATP [cytoplasm] + Phosphoethanolamine KDO(2)-lipid (A) [extracellular] + H2O [cytoplasm] → ADP [cytoplasm] + Phosphoethanolamine KDO(2)-lipid (A) [cytoplasm] + H+ [cytoplasm] + Phosphate [cytoplasm]
   Genes: AAJ76_2600035285-t41_1-p1
   MetaNetX MNXR97922

7. KDO(2)-lipid IV A transport via ABC system (periplasm to extracellular)
   ATP [cytoplasm] + H2O [cytoplasm] + KDO(2)-lipid IV(A) [extracellular] → ADP [cytoplasm] + H+ [cytoplasm] + KDO(2)-lipid IV(A) [cytoplasm] + Phosphate [cytoplasm]
   Genes: AAJ76_2600035285-t41_1-p1
   MetaNetX MNXR100900

8. O16 antigen (x4) core oligosaccharide lipid A transport via ABC system (periplasm to extracellular)
   ATP [cytoplasm] + H2O [cytoplasm] + (O16 antigen)x4 core oligosaccharide lipid A [extracellular] → ADP [cytoplasm] + H+ [cytoplasm] + (O16 antigen)x4 core oligosaccharide lipid A [cytoplasm] + Phosphate [cytoplasm]
   Genes: AAJ76_2600035285-t41_1-p1
   MetaNetX MNXR102075

9. Core oligosaccharide lipid A diphosphate transport via ABC system (periplasm to extracellular)
   ATP [cytoplasm] + Core oligosaccharide lipid A diphosphate [extracellular] + H2O [cytoplasm] → ADP [cytoplasm] + Core oligosaccharide lipid A diphosphate [cytoplasm] + H+ [cytoplasm] + Phosphate [cytoplasm]
   Genes: AAJ76_2600035285-t41_1-p1
   MetaNetX MNXR96843

10. Enterobacterial common antigen (x4) core oligosaccharide lipid A transport via ABC system (periplasm to extracellular)
   ATP [cytoplasm] + (enterobacterial common antigen)x4 core oligosaccharide lipid A [extracellular] + H2O [cytoplasm] → ADP [cytoplasm] + (enterobacterial common antigen)x4 core oligosaccharide lipid A [cytoplasm] + H+ [cytoplasm] + Phosphate [cytoplasm]
   Genes: AAJ76_2600035285-t41_1-p1
   MetaNetX MNXR97871

11. Geobacter metallireucens modelified lipid A transport via ABC system (periplasm)
   ATP [cytoplasm] + H2O [cytoplasm] + Heptosyl-glucosyl-heptosyl-heptosyl-kdo2-lipidA [cytoplasm] → ADP [cytoplasm] + H+ [cytoplasm] + Heptosyl-glucosyl-heptosyl-heptosyl-kdo2-lipidA [extracellular] + Phosphate [cytoplasm]
   Genes: AAJ76_4700020061-t41_1-p1
   MetaNetX MNXR100373

12. Geobacter metallireucens modelified lipid A transport via ABC system (periplasm)
   ATP [cytoplasm] + H2O [cytoplasm] + Heptosyl-glucosyl-heptosyl-heptosyl-kdo2-lipidA (glucosediamine) [cytoplasm] → ADP [cytoplasm] + H+ [cytoplasm] + Heptosyl-glucosyl-heptosyl-heptosyl-kdo2-lipidA (glucosediamine) [extracellular] + Phosphate [cytoplasm]
   Genes: AAJ76_4700020061-t41_1-p1
   MetaNetX MNXR100375

13. Arabinose modified core oligosaccharide lipid A transport via ABC system (periplasm to extracellular)
   4-Amino-4-deoxy-L-arabinose modified core oligosaccharide lipid A [extracellular] + ATP [cytoplasm] + H2O [cytoplasm] → 4-Amino-4-deoxy-L-arabinose modified core oligosaccharide lipid A [cytoplasm] + ADP [cytoplasm] + H+ [cytoplasm] + Phosphate [cytoplasm]
   Genes: AAJ76_2600035285-t41_1-p1
   MetaNetX MNXR95378

14. Lipid A transport via ABC system (periplasm to extracellular)
   ATP [cytoplasm] + H2O [cytoplasm] + KDO(2)-lipid (A) [extracellular] → ADP [cytoplasm] + H+ [cytoplasm] + KDO(2)-lipid (A) [cytoplasm] + Phosphate [cytoplasm]
   Genes: AAJ76_2600035285-t41_1-p1
   MetaNetX MNXR101083

15. Lipid A transport via ABC system (periplasm)
   ATP [cytoplasm] + H2O [cytoplasm] + KDO(2)-lipid (A) [cytoplasm] → ADP [cytoplasm] + H+ [cytoplasm] + KDO(2)-lipid (A) [extracellular] + Phosphate [cytoplasm]
   Genes: AAJ76_4700012172-t41_1-p1 or AAJ76_4700014292-t41_1-p1 or AAJ76_4700020061-t41_1-p1
   Rhea 35252, 35253; MetaNetX MNXR101082

16. Cold lipid A transport via ABC system (periplasm to extracellular)
   ATP [cytoplasm] + H2O [cytoplasm] + Cold adapted KDO(2)-lipid (A) [extracellular] → ADP [cytoplasm] + H+ [cytoplasm] + Cold adapted KDO(2)-lipid (A) [cytoplasm] + Phosphate [cytoplasm]
   Genes: AAJ76_2600035285-t41_1-p1
   MetaNetX MNXR96766

17. Lipid (cold) A transport via ABC system (periplasm)
   ATP [cytoplasm] + H2O [cytoplasm] + Cold adapted KDO(2)-lipid (A) [cytoplasm] → ADP [cytoplasm] + H+ [cytoplasm] + Cold adapted KDO(2)-lipid (A) [extracellular] + Phosphate [cytoplasm]
   Genes: AAJ76_4700012172-t41_1-p1 or AAJ76_4700014292-t41_1-p1
   MetaNetX MNXR101077

18. Core oligosaccharide lipid A transport via ABC system (periplasm)
   ATP [cytoplasm] + Core oligosaccharide lipid A [cytoplasm] + H2O [cytoplasm] → ADP [cytoplasm] + Core oligosaccharide lipid A [extracellular] + H+ [cytoplasm] + Phosphate [cytoplasm]
   Genes: AAJ76_4700012172-t41_1-p1 or AAJ76_4700014292-t41_1-p1
   MetaNetX MNXR96844

19. Core oligosaccharide lipid A transport via ABC system (periplasm to extracellular)
   ATP [cytoplasm] + Core oligosaccharide lipid A [extracellular] + H2O [cytoplasm] → ADP [cytoplasm] + Core oligosaccharide lipid A [cytoplasm] + H+ [cytoplasm] + Phosphate [cytoplasm]
   Genes: AAJ76_2600035285-t41_1-p1
   MetaNetX MNXR96845

Subsystem: Lipopolysaccharide Biosynthesis / Recycling